Path2Models BMID000000141250: genome-scale metabolic model of Mycobacterium sp. (strain JLS)
Generated automatically from KEGG and MetaCyc with the SuBliMinaL Toolbox for the Path2Models project (PMID 24180668). The file also holds 2383 placeholder transport steps without genes, one for each metabolite, which are not listed.

The model has 2434 reactions, 4702 metabolites and 2235 genes. Metabolites by compartment: intracellular 2335, extracellular 2334, biomass 33.
The model assigns no subsystems; reactions are grouped by the KEGG pathway of their KEGG reaction, so a group may be only a fragment of its pathway. Arrows are two-way because the pipeline did not curate directions.

Subsystems (reactions, genes):
- Reactions with no subsystem: 1039, 897
- Purine metabolism: 89, 157
- Pyrimidine metabolism: 58, 81
- Arginine and proline metabolism: 56, 139
- Porphyrin and chlorophyll metabolism: 56, 64
- Fatty acid biosynthesis: 48, 56
- Pyruvate metabolism: 46, 110
- Glycolysis / Gluconeogenesis: 41, 106
- Glycine, serine and threonine metabolism: 41, 83
- Fatty acid degradation: 40, 180
- Cysteine and methionine metabolism: 37, 45
- Methane metabolism: 36, 91
- Carbon fixation pathways in prokaryotes: 35, 132
- Valine, leucine and isoleucine degradation: 33, 90
- Glyoxylate and dicarboxylate metabolism: 31, 84
- Alanine, aspartate and glutamate metabolism: 31, 80
- Phenylalanine metabolism: 31, 126
- Amino sugar and nucleotide sugar metabolism: 30, 45
- Butanoate metabolism: 29, 107
- Tyrosine metabolism: 29, 76
- Phenylalanine, tyrosine and tryptophan biosynthesis: 29, 44
- Starch and sucrose metabolism: 27, 35
- Citrate cycle (TCA cycle): 26, 49
- Nitrogen metabolism: 26, 67
- Aminoacyl-tRNA biosynthesis: 26, 52
- Fatty acid elongation: 25, 105
- One carbon pool by folate: 25, 21
- Valine, leucine and isoleucine biosynthesis: 24, 23
- Chlorocyclohexane and chlorobenzene degradation: 24, 14
- Folate biosynthesis: 24, 26
- Pentose phosphate pathway: 23, 55
- Propanoate metabolism: 23, 111
- Benzoate degradation: 23, 123
- Carbon fixation in photosynthetic organisms: 22, 38
- Nicotinate and nicotinamide metabolism: 22, 25
- Terpenoid backbone biosynthesis: 21, 42
- Fructose and mannose metabolism: 20, 28
- Tryptophan metabolism: 20, 82
- Pantothenate and CoA biosynthesis: 20, 32
- Streptomycin biosynthesis: 19, 18
- Glutathione metabolism: 18, 34
- Biosynthesis of unsaturated fatty acids: 18, 26
- Ubiquinone and other terpenoid-quinone biosynthesis: 18, 18
- Aminobenzoate degradation: 17, 50
- Lysine biosynthesis: 16, 34
- Peptidoglycan biosynthesis: 16, 22
- Vitamin B6 metabolism: 16, 8
- Sulfur metabolism: 15, 29
- Glycerophospholipid metabolism: 15, 26
- Limonene and pinene degradation: 15, 33
- Glycerolipid metabolism: 14, 63
- Selenocompound metabolism: 14, 20
- Histidine metabolism: 13, 37
- Polycyclic aromatic hydrocarbon degradation: 13, 25
- alpha-Linolenic acid metabolism: 13, 62
- Riboflavin metabolism: 13, 21
- Steroid degradation: 13, 24
- Galactose metabolism: 12, 15
- Geraniol degradation: 12, 32
- beta-Alanine metabolism: 12, 51
- Xylene degradation: 12, 34
- Fluorobenzoate degradation: 12, 9
- Biotin metabolism: 12, 15
- Chloroalkane and chloroalkene degradation: 11, 18
- Thiamine metabolism: 11, 12
- Lysine degradation: 10, 77
- Taurine and hypotaurine metabolism: 10, 21
- Inositol phosphate metabolism: 8, 17
- Dioxin degradation: 8, 34
- Styrene degradation: 7, 15
- Toluene degradation: 7, 22
- Carotenoid biosynthesis: 7, 5
- Pentose and glucuronate interconversions: 6, 16
- Ascorbate and aldarate metabolism: 6, 10
- Cyanoamino acid metabolism: 6, 16
- D-Glutamine and D-glutamate metabolism: 6, 36
- Tropane, piperidine and pyridine alkaloid biosynthesis: 6, 7
- Caprolactam degradation: 6, 35
- Steroid hormone biosynthesis: 6, 4
- C5-Branched dibasic acid metabolism: 5, 11
- Bisphenol degradation: 5, 4
- Nitrotoluene degradation: 5, 7
- Synthesis and degradation of ketone bodies: 4, 20
- Polyketide sugar unit biosynthesis: 4, 8
- Lipoic acid metabolism: 4, 2
- Biosynthesis of type II polyketide products: 4, 6
- Glucosinolate biosynthesis: 3, 3
- Isoquinoline alkaloid biosynthesis: 3, 8
- Butirosin and neomycin biosynthesis: 3, 11
- Arachidonic acid metabolism: 3, 5
- Naphthalene degradation: 3, 9
- Primary bile acid biosynthesis: 3, 1
- Phenylpropanoid biosynthesis: 3, 1
- Steroid biosynthesis: 2, 1
- Atrazine degradation: 2, 8
- Novobiocin biosynthesis: 2, 6
- D-Alanine metabolism: 2, 5
- Ethylbenzene degradation: 2, 4
- Monoterpenoid biosynthesis: 2, 2
- Retinol metabolism: 2, 8
- Biosynthesis of siderophore group nonribosomal peptides: 1, 2
- Benzoxazinoid biosynthesis: 1, 4
- Biosynthesis of vancomycin group antibiotics: 1, 2
- Tetracycline biosynthesis: 1, 3
- Aflatoxin biosynthesis: 1, 3
- Ether lipid metabolism: 1, 1
- Linoleic acid metabolism: 1, 9
- Zeatin biosynthesis: 1, 1
- Caffeine metabolism: 1, 1
- Lipopolysaccharide biosynthesis: 1, 2
- N-Glycan biosynthesis: 1, 1
- Penicillin and cephalosporin biosynthesis: 1, 1
- Stilbenoid, diarylheptanoid and gingerol biosynthesis: 1, 3
- Biosynthesis of ansamycins: 1, 1
- Brassinosteroid biosynthesis: 1, 1
- Sesquiterpenoid and triterpenoid biosynthesis: 1, 0
- Insect hormone biosynthesis: 1, 0
- Indole alkaloid biosynthesis: 1, 1

Biomass reaction BIOMASS_REACTION: glycine + L-tyrosine zwitterion + L-aspartate(1-) + L-lysinium(1+) + L-threonine zwitterion + L-isoleucine zwitterion + L-leucine zwitterion + L-valine zwitterion + L-argininium(1+) + L-asparagine zwitterion + glutamate(1-) + L-glutamine zwitterion + L-proline + L-histidine zwitterion + L-alanine zwitterion + L-serine + L-cysteine zwitterion + L-methionine zwitterion + L-phenylalanine + L-tryptophan zwitterion + AMP + GMP(3-) + CMP + UMP(2-) + dAMP + dGMP(2-) + dCMP(2-) + dTMP + glycogen + ATP => ADP + phosphate + biomass